487.3172 (emmamglass/ProbioticsAndWomensHealth): Xylene degradation
Organism: Neisseria meningitidis
5 reactions and 2 genes.
The model file names no subsystems; reactions are grouped by the subsystem or pathway that their identifiers have in BiGG, VMH, KEGG or MetaCyc, so a group may be only a fragment of its pathway.
Identifiers like nme:NMB1474 are KEGG genes, often of other species, which seem to stand in for this genome's matching genes.

- 2-Hydroxy-5-methyl-cis,cis-muconate <-> 2-Oxo-5-methyl-cis-muconate in the cytosol. 2-Hydroxy-5-Methyl-Cis,Cis-Muconate 2-Oxo-5-Methyl-Cis-Muconate Isomerase (EC 5.3.2.-), encoded by nme:NMB1474.
- Toluate + NADPH + O2 + H+ -> 4-Methylcyclohexa-3,5-diene-1,2-cis-diol-1-carboxylic acid + NADP in the cytosol. rxn03603 (EC 1.14.12.-), encoded by bcen:DM39_5093.
- o-Toluate + NADH + O2 + H+ -> 1,2-Dihydroxy-6-methylcyclohexa-3,5-dienecarboxylate + NAD in the cytosol. rxn03728 (EC 1.14.12.-), encoded by bcen:DM39_5093.
- NADH + O2 + H+ + Toluate -> 4-Methylcyclohexa-3,5-diene-1,2-cis-diol-1-carboxylic acid + NAD in the cytosol. benzoate 1,2-dioxygenase (EC 1.14.12.-), encoded by bcen:DM39_5093.
- m-toluate + NADH + O2 + H+ -> 1,2-Dihydroxy-3-methylcyclohexa-3,5-dienecarboxylate + NAD in the cytosol. benzoate 1,2-dioxygenase (EC 1.14.12.-), encoded by bcen:DM39_5093.